Vitamin B12 metabolism in Staphylococcus aureus subsp aureus VRS7
Subsystem of AGORA2 Staphylococcus aureus subsp aureus VRS7, a genome-scale metabolic model of Staphylococcus aureus subsp aureus VRS7, version 2.01. It holds 11 reactions and 3 genes.

- ATP + Cobinamide + H+ <-> Adenosyl cobinamide + triphosphate(5-) in the cytosol. Cobinamide adenyltransferase (EC 2.5.1.17), no gene assigned. MetaNetX MNXR81868.
- Adenosyl cobinamide + ATP -> Adenosyl cobinamide phosphate + ADP + H+ in the cytosol. Adenosyl cobinamide kinase (EC 2.7.1.156), no gene assigned. MetaNetX MNXR81559.
- Adenosyl cobinamide phosphate + GTP + H+ -> Adenosine-GDP-cobinamide + Diphosphate in the cytosol. Adenosyl cobinamide phosphate guanyltransferase (EC 2.7.1.156), no gene assigned. MetaNetX MNXR356.
- Adenosine-GDP-cobinamide + N1-(alpha-D-ribosyl)-5,6-dimethylbenzimidazole -> Adenosylcobalamin + GMP + H+ in the cytosol. Adenosylcobalamin 5-phosphate synthase (EC 3.1.3.73), no gene assigned. MetaNetX MNXR81563.
- ATP + Cob(I)alamin + H+ <-> Adenosylcobalamin + triphosphate(5-) in the cytosol. cob(I)alamin adenosyltransferase (EC 2.5.1.17), no gene assigned. MetaNetX MNXR81874.
- 2 S-Adenosyl-L-methionine + Coproporphyrinogen III -> 2 CO2 + 2 5-Deoxyadenosine + 2 L-methionine + Protoporphyrinogen IX in the cytosol. Oxygen Independent coproporphyrinogen-III oxidase (EC 1.3.99.22), no gene assigned. MetaNetX MNXR1273.
- N1-(5-Phospho-alpha-D-ribosyl)-5,6-dimethylbenzimidazole + H2O -> phosphate + N1-(alpha-D-ribosyl)-5,6-dimethylbenzimidazole in the cytosol. alpha-ribazole 5-phosphate phosphatase (EC 3.1.3.-), no gene assigned. MetaNetX MNXR4671.
- S-Adenosyl-L-methionine + Uroporphyrinogen III <-> S-Adenosyl-L-homocysteine + H+ + Precorrin 1 in the cytosol. S adenosyl L methionine uroporphyrinogen III C methyltransferase, encoded by MQM_RS17065. MetaNetX MNXR5475.
- S-Adenosyl-L-methionine + Precorrin 1 <-> S-Adenosyl-L-homocysteine + dihydrosirohydrochlorin in the cytosol. S adenosyl L methionine precorrin 1 C methyltransferase, encoded by MQM_RS17065. MetaNetX MNXR6043.
- dihydrosirohydrochlorin + NAD+ -> H+ + NADH + sirohydrochlorin in the cytosol. sirohydrochlorin dehydrogenase (NAD) (EC 1.3.1.76, 2.1.1.107), encoded by 1116220.3.2306_2.peg or 1116220.3.2521_1.peg. MetaNetX MNXR69898.
- Fe2+ + sirohydrochlorin -> 3 H+ + Siroheme in the cytosol. sirohydrochlorin ferrochelatase (EC 2.1.1.107, 1.3.1.76, 4.99.1.4), no gene assigned. MetaNetX MNXR69900.

Genes: MQM_RS17065, 1116220.3.2306_2.peg, 1116220.3.2521_1.peg